Organism: Drosophila melanogaster
Category: Metabolic

## Description
A triglyceride (TG, triacylglycerol, TAG, or triacylglyceride) is an ester derived from glycerol and three fatty acids. Triglycerides are the main constituents of body fat in humans and other animals, as well as vegetable fat (Wikipedia). De novo biosynthesis of triglycerides is also known as the phosphatidic acid pathway. All membrane-localized enzymes are coloured dark green in the image. First, dihydroxyacetone phosphate (or glycerone phosphate) from glycolysis is used by the cytoplasmic enzyme glycerol-3-phosphate dehydrogenase [NAD(+)] to synthesize sn-glycerol 3-phosphate. Second, the mitochondrial outer membrane enzyme glycerol-3-phosphate acyltransferase esterifies an acyl-group to the sn-1 position of sn-glycerol 3-phosphate to form 1-acyl-sn-glycerol 3-phosphate (lysophosphatidic acid or LPA). The next three steps are localized to the endoplasmic reticulum membrane. The enzyme 1-acyl-sn-glycerol-3-phosphate acyltransferase converts LPA into phosphatidic acid (1,2-diacyl-sn-glycerol 3-phosphate) by esterifying an acyl-group to the sn-2 position of the glycerol backbone. Next, phosphatidate phosphatase catalyzes the conversion of phosphatidic acid into diacylglycerol. Last, the enzyme diacylglycerol O-acyltransferase synthesizes triacylglycerol from diacylglycerol and a fatty acyl-CoA.

## Steps
1. NADH + Dihydroxyacetone phosphate + Hydrogen Ion => NAD + Glycerol 3-phosphate; catalyst: Glycerol-3-phosphate dehydrogenase [NAD(+)], cytoplasmic (Gpdh)
2. Pentadecanoyl-CoA + Glycerol 3-phosphate => Coenzyme A + LPA(15:0/0:0); catalyst: BcDNA.GH07066 (mino)
3. Transport: LPA(15:0/0:0) [Mitochondrial Outer Membrane] => LPA(15:0/0:0) [Endoplasmic Reticulum Membrane]
4. Linoleoyl-CoA + LPA(15:0/0:0) => Coenzyme A + PA(15:0/18:2(9Z,12Z)); catalyst: 1-acyl-sn-glycerol-3-phosphate acyltransferase (Agpat1)
5. Water + PA(15:0/18:2(9Z,12Z)) => DG(15:0/18:2(9Z,12Z)/0:0) + Phosphate; catalyst: Phosphatidate phosphatase (wun)
6. DG(15:0/18:2(9Z,12Z)/0:0) + Docosanoyl-CoA => Coenzyme A + TG(15:0/18:2(9Z,12Z)/22:0); catalyst: O-acyltransferase (CG8112)

## Linked pathways
Glycolysis via Dihydroxyacetone phosphate

## Proteins
Putative phosphatidate phosphatase (wun, Q9V576); BcDNA.GH07066 (mino, Q9Y137); O-acyltransferase (CG8112, Q8MYW9); 1-acyl-sn-glycerol-3-phosphate acyltransferase (Agpat1, Q9VYJ4); Glycerol-3-phosphate dehydrogenase [NAD(+)], cytoplasmic (Gpdh, Q9VML0)

## Metabolites
Coenzyme A; DG(15:0/18:2(9Z,12Z)/0:0); Dihydroxyacetone phosphate; Docosanoyl-CoA; Glycerol 3-phosphate; Hydrogen Ion; LPA(15:0/0:0); Linoleoyl-CoA; NAD; NADH; PA(15:0/18:2(9Z,12Z)); Pentadecanoyl-CoA; Phosphate; TG(15:0/18:2(9Z,12Z)/22:0); Water

Pathway: De Novo Triacylglycerol Biosynthesis TG(15:0/18:2(9Z,12Z)/22:0) (SMP0095931, PW096954)